Lysine degradation in Pyrococcus furiosus COM1
Subsystem of Path2Models BMID000000142275, a genome-scale metabolic model of Pyrococcus furiosus COM1. It holds 2 reactions and 2 genes.
The model assigns no subsystems; reactions are grouped by the KEGG pathway of their KEGG reaction, so a group may be only a fragment of its pathway. Arrows are two-way because the pipeline did not curate directions.

- CoA + acetoacetyl-CoA(4-) <=> 2 acetyl-CoA(4-) in the intracellular. Acetyl-CoA:acetyl-CoA C-acetyltransferase (EC 2.3.1.16, 2.3.1.9), encoded by PFC_RS03970.
- 2-oxoglutarate + L-2-aminoadipate <=> 2-oxoadipate(2-) + L-glutamate in the intracellular. L-2-aminoadipate:2-oxoglutarate aminotransferase (EC 2.6.1.39), encoded by PFC_RS07505.

Genes: PFC_RS03970, PFC_RS07505